SRR9205781.asm1 (Gibbons-Lab/2021_microbiome_course_data): Glycine and Serine Metabolism
Organism: an organism or community that the file does not name
12 reactions and 16 genes.
The model file names no subsystems; reactions are grouped by the subsystem or pathway that their identifiers have in BiGG, VMH, KEGG or MetaCyc, so a group may be only a fragment of its pathway.

1. (S)-alpha-hydroxyglutarate dehydrogenase (AHGDx), EC 1.1.1.272, 1.1.1.399
   (S)-2-Hydroxyglutarate + Nicotinamide adenine dinucleotide <-> 2-Oxoglutarate + H+ + Nicotinamide adenine dinucleotide - reduced  (cytosol)
   Genes: k141_130_57
   MetaNetX MNXR95630

2. D-serine dehydrogenase (DSERDHr)
   Nicotinamide adenine dinucleotide phosphate + D-Serine <-> 2-Aminomalonate semialdehyde + H+ + Nicotinamide adenine dinucleotide phosphate - reduced  (cytosol)
   Genes: k141_40_11
   Rhea 30107, 30108; MetaNetX MNXR97797

3. L-serine dehydrogenase (LSERDHr), EC 1.1.1.276
   Nicotinamide adenine dinucleotide phosphate + L-Serine <-> 2-Aminomalonate semialdehyde + H+ + Nicotinamide adenine dinucleotide phosphate - reduced  (cytosol)
   Genes: k141_40_11
   Rhea 21596, 21597; KEGG R06126; MetaNetX MNXR101242

4. Glycerate kinase (GLYCK2), EC 2.7.1.165, 2.7.1.31
   ATP + (R)-Glycerate -> D-Glycerate 2-phosphate + ADP + H+  (cytosol)
   Genes: k141_59_73
   Rhea 27377, 27378; KEGG R08572; MetaNetX MNXR100329

5. Phosphoglycerate dehydrogenase (PGCD), EC 1.1.1.95
   3-Phospho-D-glycerate + Nicotinamide adenine dinucleotide -> 3-Phosphohydroxypyruvate + H+ + Nicotinamide adenine dinucleotide - reduced  (cytosol)
   Genes: k141_130_57 or k141_17_115 or k141_17_56 or k141_27_64 or (k141_130_57 and k141_17_115)
   Rhea 12641, 12642; KEGG R01513; MetaNetX MNXR102527

6. Phosphoserine transaminase (PSERT), EC 2.6.1.52
   3-Phosphohydroxypyruvate + L-Glutamate -> 2-Oxoglutarate + O-Phospho-L-serine  (cytosol)
   Genes: k141_17_57
   Rhea 14329, 14330; KEGG R04173; MetaNetX MNXR103225

7. Phosphoserine phosphatase (L-serine) (PSP_L), EC 3.1.3.3
   H2O + O-Phospho-L-serine -> Phosphate + L-Serine  (cytosol)
   Genes: k141_48_245
   Rhea 21208, 21209; KEGG R00582; MetaNetX MNXR103260

8. Glycine hydroxymethyltransferase, reversible (GHMT2r), EC 2.1.2.1
   L-Serine + 5,6,7,8-Tetrahydrofolate <-> Glycine + H2O + 5,10-Methylenetetrahydrofolate  (cytosol)
   Genes: k141_106_70
   Rhea 15481, 15482; KEGG R00945; MetaNetX MNXR100142

9. Glycine C-acetyltransferase (GLYAT), EC 2.3.1.29, 2.3.1.37
   Acetyl-CoA + Glycine <-> L-2-Amino-3-oxobutanoate + Coenzyme A  (cytosol)
   Genes: k141_59_140
   Rhea 20736, 20737; KEGG R00371; MetaNetX MNXR100313

10. L-serine deaminase (SERD_L), EC 4.3.1.15, 4.3.1.17, 4.3.1.19
   L-Serine -> Ammonium + Pyruvate  (cytosol)
   Genes: k141_57_3 or k141_59_17
   Rhea 19169, 19170; KEGG R00220, R00223; MetaNetX MNXR104339

11. D-serine deaminase (SERD_D), EC 4.3.1.18
   D-Serine -> Ammonium + Pyruvate  (cytosol)
   Genes: k141_57_3
   Rhea 13977, 13978; KEGG R00221; MetaNetX MNXR104338

12. L-threonine dehydrogenase (THRD), EC 1.1.1.103
   Nicotinamide adenine dinucleotide + L-Threonine -> L-2-Amino-3-oxobutanoate + H+ + Nicotinamide adenine dinucleotide - reduced  (cytosol)
   Genes: k141_41_150 or k141_59_141 or k141_60_86 or k141_74_68
   Rhea 13161, 13162; KEGG R01465; MetaNetX MNXR103402

Genes: k141_130_57, k141_40_11, k141_106_70, k141_59_140, k141_59_73, k141_17_115, k141_17_56, k141_27_64, k141_17_57, k141_48_245, k141_57_3, k141_59_17, k141_41_150, k141_59_141, k141_60_86, k141_74_68